A KEGG organism pathway
Organism: Stutzerimonas stutzeri DSM 10701 (Prokaryotes > Bacteria > other Gammaproteobacteria > Stutzerimonas) (part 2 of 2)
Projected from a reference pathway through KEGG orthologs, so not all of it need apply to this organism.

Further reactions
* Glycolate <=> Glyoxylate. Glycolate + NAD+ <=> Glyoxylate + NADH + H+ (R00717, EC 1.1.1.29). Catalysed by glycerate dehydrogenase: PSJM300_15095.
* Succinate <=> Succinyl-CoA. Succinyl-CoA + Acetate <=> Acetyl-CoA + Succinate (R10343, EC 2.8.3.18). Catalysed by succinyl-CoA:acetate CoA-transferase: PSJM300_07230.
* Fumarate + Acetoacetate <=> 4-Fumarylacetoacetate. Acetoacetate + Fumarate <=> 4-Fumarylacetoacetate + H2O (R01364, EC 3.7.1.2). Catalysed by fumarylacetoacetase: PSJM300_08805.
* (S)-Malate <=> Glyoxylate. (S)-Malate + CoA <=> Acetyl-CoA + H2O + Glyoxylate (R00472, EC 2.3.3.9). Catalysed by malate synthase: PSJM300_01945, PSJM300_17475.
* Pyruvate <=> Phosphoenolpyruvate. ATP + Pyruvate <=> ADP + Phosphoenolpyruvate (R00200, EC 2.7.1.40). Catalysed by pyruvate kinase: PSJM300_04375, PSJM300_14450.
* Pyruvate <=> Acetyl-CoA. Pyruvate + CoA + NAD+ <=> Acetyl-CoA + CO2 + NADH + H+ (R00209, EC 1.2.1.104). Catalysed by pyruvate dehydrogenase E1 component: aceE (PSJM300_02125); dihydrolipoyl dehydrogenase: PSJM300_13480; pyruvate dehydrogenase E2 component (dihydrolipoyllysine-residue acetyltransferase): aceF (PSJM300_02120).
* Succinate semialdehyde <=> Succinate. Succinate semialdehyde + NAD+ + H2O <=> Succinate + NADH + H+ (R00713, EC 1.2.1.16). Catalysed by succinate-semialdehyde dehydrogenase / glutarate-semialdehyde dehydrogenase: PSJM300_18745.
* Succinate semialdehyde <=> Succinate. Succinate semialdehyde + NADP+ + H2O <=> Succinate + NADPH + H+ (R00714, EC 1.2.1.16, 1.2.1.79). Catalysed by succinate-semialdehyde dehydrogenase / glutarate-semialdehyde dehydrogenase: PSJM300_18745.
* 4-Methylcatechol <=> 3-Methyl-cis,cis-hexadienedioate. 4-Methylcatechol + Oxygen <=> 3-Methyl-cis,cis-hexadienedioate (R05299, EC 1.13.11.1). Catalysed by catechol 1,2-dioxygenase: PSJM300_08900.
* 3-Methyl-cis,cis-hexadienedioate <=> 3-Methylmuconolactone (R09229, EC 5.5.1.1). Catalysed by muconate cycloisomerase: PSJM300_08890.
* L-Glutamate <=> L-Glutamine. 2 L-Glutamate + NADP+ <=> L-Glutamine + 2-Oxoglutarate + NADPH + H+ (R00114, EC 1.4.1.13). Catalysed by glutamate synthase (NADPH) large chain: gltB; glutamate synthase (NADPH) small chain: gltD.
* L-Glutamate <=> 2-Oxoglutarate. L-Glutamate + NAD+ + H2O <=> 2-Oxoglutarate + Ammonia + NADH + H+ (R00243, EC 1.4.1.2). Catalysed by glutamate dehydrogenase: PSJM300_08250.
* 2-Oxoglutarate <=> Succinyl-CoA. 2-Oxoglutarate + CoA + NAD+ <=> Succinyl-CoA + CO2 + NADH + H+ (R08549, EC 1.2.1.105). Catalysed by 2-oxoglutarate dehydrogenase E1 component: sucA (PSJM300_13470); dihydrolipoyl dehydrogenase: PSJM300_13480; 2-oxoglutarate dehydrogenase E2 component (dihydrolipoamide succinyltransferase): PSJM300_13475.
* 4-Aminobutanoate <=> Succinate semialdehyde. 4-Aminobutanoate + 2-Oxoglutarate <=> Succinate semialdehyde + L-Glutamate (R01648, EC 2.6.1.19). Catalysed by 5-aminovalerate/4-aminobutyrate aminotransferase: PSJM300_03350.
* L-Glutamate <=> L-Glutamyl-tRNA(Glu). tRNA(Glu) + L-Glutamate + ATP <=> L-Glutamyl-tRNA(Glu) + Diphosphate + AMP (R05578, EC 6.1.1.17). Catalysed by glutamyl-tRNA synthetase: gltX (PSJM300_07925).
* L-Glutamyl-tRNA(Glu) <=> (S)-4-Amino-5-oxopentanoate. L-Glutamyl-tRNA(Glu) + NADPH + H+ <=> (S)-4-Amino-5-oxopentanoate + tRNA(Glu) + NADP+ (R04109, EC 1.2.1.70). Catalysed by glutamyl-tRNA reductase: hemA (PSJM300_14745).
* (S)-4-Amino-5-oxopentanoate <=> 5-Aminolevulinate. 5-Aminolevulinate <=> (S)-4-Amino-5-oxopentanoate (R02272, EC 5.4.3.8). Catalysed by glutamate-1-semialdehyde 2,1-aminomutase: PSJM300_02100.
* 5-Aminolevulinate <=> Porphobilinogen. 2 5-Aminolevulinate <=> Porphobilinogen + 2 H2O (R00036, EC 4.2.1.24). Catalysed by porphobilinogen synthase: PSJM300_02610.
* Porphobilinogen <=> Hydroxymethylbilane. 4 Porphobilinogen + H2O <=> Hydroxymethylbilane + 4 Ammonia (R00084, EC 2.5.1.61). Catalysed by hydroxymethylbilane synthase: hemC (PSJM300_02535).
* Hydroxymethylbilane <=> Uroporphyrinogen III. Hydroxymethylbilane <=> Uroporphyrinogen III + H2O (R03165, EC 4.2.1.75). Catalysed by uroporphyrinogen-III synthase: PSJM300_02540.
* Uroporphyrinogen III <=> Precorrin 2. 2 S-Adenosyl-L-methionine + Uroporphyrinogen III <=> 2 S-Adenosyl-L-homocysteine + Precorrin 2 (R03194, EC 2.1.1.107). Catalysed by uroporphyrin-III C-methyltransferase / precorrin-2 dehydrogenase / sirohydrochlorin ferrochelatase: PSJM300_11815; uroporphyrin-III C-methyltransferase: PSJM300_03175; uroporphyrin-III C-methyltransferase: PSJM300_02545.
* Precorrin 2 <=> Sirohydrochlorin. Precorrin 2 + NAD+ <=> Sirohydrochlorin + NADH + H+ (R03947, EC 1.3.1.76). Catalysed by uroporphyrin-III C-methyltransferase / precorrin-2 dehydrogenase / sirohydrochlorin ferrochelatase: PSJM300_11815.
* Isocitrate <=> Glyoxylate. Isocitrate <=> Succinate + Glyoxylate (R00479, EC 4.1.3.1). Catalysed by isocitrate/methylisocitrate lyase: PSJM300_11930.
* 3-Phospho-D-glycerate <=> 3-Phosphonooxypyruvate. 3-Phospho-D-glycerate + NAD+ <=> 3-Phosphonooxypyruvate + NADH + H+ (R01513, EC 1.1.1.95). Catalysed by D-3-phosphoglycerate dehydrogenase / 2-oxoglutarate reductase: PSJM300_17690.
* Glycerone phosphate <=> Methylglyoxal. Glycerone phosphate <=> Methylglyoxal + Orthophosphate (R01016, EC 4.2.3.3). Catalysed by methylglyoxal synthase: mgsA (PSJM300_12165).
* D-Ribose 5-phosphate <=> 5-Phospho-alpha-D-ribose 1-diphosphate. ATP + D-Ribose 5-phosphate <=> AMP + 5-Phospho-alpha-D-ribose 1-diphosphate (R01049, EC 2.7.6.1). Catalysed by ribose-phosphate pyrophosphokinase: PSJM300_14765.
* L-Serine <=> O-Acetyl-L-serine. L-Serine + Acetyl-CoA <=> O-Acetyl-L-serine + CoA (R00586, EC 2.3.1.30). Catalysed by serine O-acetyltransferase: PSJM300_08090, PSJM300_12835, PSJM300_12925.
* Hydrogen sulfide + O-Acetyl-L-serine <=> Acetate + L-Cysteine. O-Acetyl-L-serine + Hydrogen sulfide <=> L-Cysteine + Acetate (R00897, EC 2.5.1.47). Catalysed by cysteine synthase: PSJM300_08415.
* L-Serine <=> 5,10-Methylenetetrahydromethanopterin. L-Serine + 5,6,7,8-Tetrahydromethanopterin <=> 5,10-Methylenetetrahydromethanopterin + Glycine + H2O (R09099, EC 2.1.2.1). Catalysed by glycine hydroxymethyltransferase: glyA.
* 2-Phospho-D-glycerate <=> 3-Phospho-D-glycerate (R01518, EC 5.4.2.12). Catalysed by 2,3-bisphosphoglycerate-independent phosphoglycerate mutase: PSJM300_18180.
* alpha-D-Glucose 6-phosphate <=> beta-D-Fructose 6-phosphate (R02740, EC 5.3.1.9). Catalysed by glucose-6-phosphate isomerase: pgi.
* Toluate <=> cis-1,2-Dihydroxy-4-methylcyclohexa-3,5-diene-1-carboxylate. Toluate + Oxygen + NADPH + H+ <=> cis-1,2-Dihydroxy-4-methylcyclohexa-3,5-diene-1-carboxylate + NADP+ (R05291, EC 1.14.12.-). Catalysed by benzoate/toluate 1,2-dioxygenase subunit alpha: PSJM300_08865; benzoate/toluate 1,2-dioxygenase subunit beta: PSJM300_08870; benzoate/toluate 1,2-dioxygenase reductase component: PSJM300_08875.
* cis-1,2-Dihydroxy-4-methylcyclohexa-3,5-diene-1-carboxylate <=> 4-Methylcatechol. cis-1,2-Dihydroxy-4-methylcyclohexa-3,5-diene-1-carboxylate + NADP+ <=> 4-Methylcatechol + CO2 + NADPH + H+ (R05293, EC 1.3.1.67). Catalysed by dihydroxycyclohexadiene carboxylate dehydrogenase: benD.
* Homogentisate <=> 4-Maleylacetoacetate. Homogentisate + Oxygen <=> 4-Maleylacetoacetate (R02519, EC 1.13.11.5). Catalysed by homogentisate 1,2-dioxygenase: PSJM300_08800.
* 4-Maleylacetoacetate <=> 4-Fumarylacetoacetate (R03181, EC 5.2.1.2). Catalysed by maleylacetoacetate isomerase: PSJM300_16275.
* 4-Hydroxybenzoate <=> Phenol. 4-Hydroxybenzoate <=> Phenol + CO2 (R01238, EC 4.1.1.61). Catalysed by flavin prenyltransferase: PSJM300_15760.
* Formate <=> CO2. Formate + NAD+ <=> H+ + CO2 + NADH (R00519, EC 1.17.1.9). Catalysed by formate dehydrogenase major subunit: PSJM300_01160, PSJM300_01165, PSJM300_09535, PSJM300_09540; formate dehydrogenase iron-sulfur subunit: PSJM300_01155, PSJM300_09545; formate dehydrogenase subunit gamma: PSJM300_01150, PSJM300_09550.
* 4-Hydroxybenzoate <=> 4-Hydroxybenzoyl-CoA. 4-Hydroxybenzoyl-CoA + H2O <=> 4-Hydroxybenzoate + CoA (R01301, EC 3.1.2.23). Catalysed by 4-hydroxybenzoyl-CoA thioesterase: PSJM300_07325.
* Benzoate <=> (1R,6S)-1,6-Dihydroxycyclohexa-2,4-diene-1-carboxylate. Benzoate + NADPH + H+ + Oxygen <=> (1R,6S)-1,6-Dihydroxycyclohexa-2,4-diene-1-carboxylate + NADP+ (R05622, EC 1.14.12.10). Catalysed by benzoate/toluate 1,2-dioxygenase subunit alpha: PSJM300_08865; benzoate/toluate 1,2-dioxygenase subunit beta: PSJM300_08870; benzoate/toluate 1,2-dioxygenase reductase component: PSJM300_08875.
* S-(Hydroxymethyl)glutathione <=> S-Formylglutathione. S-(Hydroxymethyl)glutathione + NAD+ <=> S-Formylglutathione + NADH + H+ (R06983, EC 1.1.1.284). Catalysed by S-(hydroxymethyl)glutathione dehydrogenase / alcohol dehydrogenase: PSJM300_13870.
* S-Formylglutathione <=> Formate. S-Formylglutathione + H2O <=> Formate + Glutathione (R00527, EC 3.1.2.12). Catalysed by S-formylglutathione hydrolase: PSJM300_13865.
* D-Gluconic acid <=> 6-Phospho-D-gluconate. ATP + D-Gluconic acid <=> ADP + 6-Phospho-D-gluconate (R01737, EC 2.7.1.12). Catalysed by gluconokinase: PSJM300_16625.
* L-Aspartate 4-semialdehyde <=> (2S,4S)-4-Hydroxy-2,3,4,5-tetrahydrodipicolinate. L-Aspartate 4-semialdehyde + Pyruvate <=> (2S,4S)-4-Hydroxy-2,3,4,5-tetrahydrodipicolinate + H2O (R10147, EC 4.3.3.7). Catalysed by 4-hydroxy-tetrahydrodipicolinate synthase: PSJM300_07395.
* Ectoine <=> 5-Hydroxyectoine. Ectoine + 2-Oxoglutarate + Oxygen <=> 5-Hydroxyectoine + Succinate + CO2 (R08050, EC 1.14.11.55). Catalysed by ectoine hydroxylase: PSJM300_01235.
* Pimeloyl-CoA <=> 6-Carboxyhex-2-enoyl-CoA. Pimeloyl-CoA + NAD+ <=> 6-Carboxyhex-2-enoyl-CoA + NADH + H+ (R05311, EC 1.3.1.62). Catalysed by pimeloyl-CoA dehydrogenase large subunit: PSJM300_18730; pimeloyl-CoA dehydrogenase small subunit: PSJM300_18725.
* 3-Hydroxypimeloyl-CoA <=> 3-Oxopimeloyl-CoA. 3-Hydroxypimeloyl-CoA + NAD+ <=> 3-Oxopimeloyl-CoA + NADH + H+ (R05305, EC 1.1.1.35). Catalysed by 3-hydroxyacyl-CoA dehydrogenase / enoyl-CoA hydratase / 3-hydroxybutyryl-CoA epimerase / enoyl-CoA isomerase: fadB; 3-hydroxyacyl-CoA dehydrogenase: PSJM300_18735.
* 3-Oxopimeloyl-CoA <=> Glutaryl-CoA. 3-Oxopimeloyl-CoA + CoA <=> Glutaryl-CoA + Acetyl-CoA (R05586, EC 2.3.1.16). Catalysed by acetyl-CoA acyltransferase: PSJM300_06545, fadA.
* Xanthine <=> Urate. Xanthine + NAD+ + H2O <=> Urate + NADH + H+ (R02103, EC 1.17.1.4). Catalysed by xanthine dehydrogenase YagR molybdenum-binding subunit: PSJM300_16660; xanthine dehydrogenase YagS FAD-binding subunit: PSJM300_16665; xanthine dehydrogenase small subunit: PSJM300_14265; xanthine dehydrogenase large subunit: PSJM300_14270; xanthine dehydrogenase YagT iron-sulfur-binding subunit: PSJM300_16670.
* 5-Hydroxyisourate <=> 5-Hydroxy-2-oxo-4-ureido-2,5-dihydro-1H-imidazole-5-carboxylate. 5-Hydroxyisourate + H2O <=> 5-Hydroxy-2-oxo-4-ureido-2,5-dihydro-1H-imidazole-5-carboxylate (R06601, EC 3.5.2.17). Catalysed by 5-hydroxyisourate hydrolase: PSJM300_14350.
* (S)-Allantoin <=> Allantoate. (S)-Allantoin + H2O <=> Allantoate (R02425, EC 3.5.2.5). Catalysed by allantoinase: PSJM300_14355.
* Urea <=> HCO3- + Ammonia. Urea + 2 H2O <=> HCO3- + 2 Ammonia (R13420, EC 3.5.1.5). Catalysed by urease subunit alpha: ureC (PSJM300_12500); urease subunit beta: ureB (PSJM300_12505); urease subunit gamma: ureA (PSJM300_12510).
* Ammonia <=> L-Glutamine. ATP + L-Glutamate + Ammonia <=> ADP + Orthophosphate + L-Glutamine (R00253, EC 6.3.1.2). Catalysed by glutamine synthetase: PSJM300_17780, PSJM300_18625, PSJM300_18635.
* (S)-Ureidoglycine <=> (S)-Ureidoglycolate. (S)-Ureidoglycine + H2O <=> (S)-Ureidoglycolate + Ammonia (R05554, EC 3.5.3.26). Catalysed by (S)-ureidoglycine aminohydrolase: PSJM300_14550.
* Acrylic acid <=> Propenoyl-CoA. Acetyl-CoA + Acrylic acid <=> Acetate + Propenoyl-CoA (R05509, EC 2.8.3.12). Catalysed by glutaconate CoA-transferase, subunit A: PSJM300_11765; glutaconate CoA-transferase, subunit B: PSJM300_11760.
* 3'-Phosphoadenylyl sulfate <=> Adenylyl sulfate. 3'-Phosphoadenylyl sulfate + H2O <=> Adenylyl sulfate + Orthophosphate (R00508, EC 3.1.3.7). Catalysed by 3'(2'), 5'-bisphosphate nucleotidase: PSJM300_17995.
* O-Succinyl-L-homoserine + Hydrogen sulfide <=> L-Homocysteine + Succinate (R01288, EC 2.5.1.-). Catalysed by O-succinylhomoserine sulfhydrylase: PSJM300_07035.
* Thiosulfate <=> Sulfite. Thiosulfate + Cyanide ion <=> Sulfite + Thiocyanate (R01931, EC 2.8.1.1). Catalysed by thiosulfate/3-mercaptopyruvate sulfurtransferase: PSJM300_06245, PSJM300_17290; thiosulfate sulfurtransferase: glpE (PSJM300_15635); thiosulfate sulfurtransferase: PSJM300_06690.
* Carbamoyl phosphate <=> Ammonia + CO2. ATP + Ammonia + HCO3- <=> ADP + Carbamoyl phosphate + H2O (R00150, EC 2.7.2.2). Catalysed by carbamate kinase: PSJM300_11080.
* D-Glucose 1-phosphate <=> UDP-glucose. UTP + D-Glucose 1-phosphate <=> Diphosphate + UDP-glucose (R00289, EC 2.7.7.9). Catalysed by UTP--glucose-1-phosphate uridylyltransferase: PSJM300_09770.
* UDP-glucose <=> UDP-glucuronate. UDP-glucose + H2O + 2 NAD+ <=> UDP-glucuronate + 2 NADH + 2 H+ (R00286, EC 1.1.1.22). Catalysed by UDPglucose 6-dehydrogenase: PSJM300_05375.
* O-Phospho-L-serine <=> L-Serine. O-Phospho-L-serine + H2O <=> L-Serine + Orthophosphate (R00582, EC 3.1.3.3). Catalysed by phosphoserine phosphatase: PSJM300_17315; phosphoserine / homoserine phosphotransferase: thrH (PSJM300_11500).
* Ethanol <=> Acetaldehyde. Ethanol + NADP+ <=> Acetaldehyde + NADPH + H+ (R00746, EC 1.1.1.2). Catalysed by alcohol dehydrogenase (NADP+): PSJM300_12955.
* Ethanol <=> Acetaldehyde. Ethanol + NAD+ <=> Acetaldehyde + NADH + H+ (R00754, EC 1.1.1.1). Catalysed by S-(hydroxymethyl)glutathione dehydrogenase / alcohol dehydrogenase: PSJM300_13870; alcohol dehydrogenase, propanol-preferring: PSJM300_10445; alcohol / (R,R)-butanediol / aldehyde dehydrogenase: PSJM300_17310.
* D-Fructose 1-phosphate <=> Glycerone phosphate. D-Fructose 1-phosphate <=> Glycerone phosphate + D-Glyceraldehyde (R02568, EC 4.1.2.13). Catalysed by fructose-bisphosphate aldolase, class II: PSJM300_01845.
* alpha-D-Glucose <=> beta-D-Glucose (R01602, EC 5.1.3.3). Catalysed by aldose 1-epimerase: PSJM300_10050.
* beta-D-Glucose <=> D-Glucono-1,5-lactone. beta-D-Glucose + NAD+ <=> D-Glucono-1,5-lactone + NADH + H+ (R01520, EC 1.1.1.47). Catalysed by glucose 1-dehydrogenase: PSJM300_01960.
* beta-D-Glucose <=> D-Glucono-1,5-lactone. beta-D-Glucose + NADP+ <=> D-Glucono-1,5-lactone + NADPH + H+ (R01521, EC 1.1.1.47). Catalysed by glucose 1-dehydrogenase: PSJM300_01960.
* beta-D-Glucose <=> beta-D-Glucose 6-phosphate. ATP + beta-D-Glucose <=> ADP + beta-D-Glucose 6-phosphate (R01600, EC 2.7.1.2). Catalysed by glucokinase: glk (PSJM300_12150).
* alpha-D-Glucose <=> alpha-D-Glucose 6-phosphate. ATP + alpha-D-Glucose <=> ADP + alpha-D-Glucose 6-phosphate (R01786, EC 2.7.1.2). Catalysed by glucokinase: glk.
* D-Glucose 1-phosphate <=> alpha-D-Glucose 6-phosphate (R00959, EC 5.4.2.2). Catalysed by phosphoglucomutase: PSJM300_10005; phosphomannomutase / phosphoglucomutase: PSJM300_02290.
* Butanoyl-CoA <=> Crotonoyl-CoA. Butanoyl-CoA + FAD <=> FADH2 + Crotonoyl-CoA (R01175, EC 1.3.8.1). Catalysed by butyryl-CoA dehydrogenase: PSJM300_09935.
* Pyridoxamine <=> Pyridoxal. Pyridoxamine + H2O + Oxygen <=> Pyridoxal + Ammonia + Hydrogen peroxide (R01710, EC 1.4.3.5). Catalysed by pyridoxamine 5'-phosphate oxidase: PSJM300_14050.
* Pyridoxine <=> Pyridoxal. Pyridoxine + Oxygen <=> Pyridoxal + Hydrogen peroxide (R01711, EC 1.4.3.5). Catalysed by pyridoxamine 5'-phosphate oxidase: PSJM300_14050.
* L-Homoserine <=> O-Phospho-L-homoserine. ATP + L-Homoserine <=> ADP + O-Phospho-L-homoserine (R01771, EC 2.7.1.39). Catalysed by phosphoserine / homoserine phosphotransferase: thrH; homoserine kinase type II: PSJM300_00680.
* O-Phospho-L-homoserine <=> L-Threonine. O-Phospho-L-homoserine + H2O <=> L-Threonine + Orthophosphate (R01466, EC 4.2.3.1). Catalysed by threonine synthase: PSJM300_04620.
* L-Threonine <=> Glycine. L-Threonine <=> Glycine + Acetaldehyde (R00751, EC 4.1.2.48). Catalysed by threonine aldolase: PSJM300_09740.
* L-Homoserine <=> L-Aspartate 4-semialdehyde. L-Homoserine + NAD+ <=> L-Aspartate 4-semialdehyde + NADH + H+ (R01773, EC 1.1.1.3). Catalysed by homoserine dehydrogenase: PSJM300_04615.
* L-Homoserine <=> L-Aspartate 4-semialdehyde. L-Homoserine + NADP+ <=> L-Aspartate 4-semialdehyde + NADPH + H+ (R01775, EC 1.1.1.3). Catalysed by homoserine dehydrogenase: PSJM300_04615.
* L-Homoserine <=> O-Succinyl-L-homoserine. Succinyl-CoA + L-Homoserine <=> CoA + O-Succinyl-L-homoserine (R01777, EC 2.3.1.46). Catalysed by homoserine O-acetyltransferase/O-succinyltransferase: metX (PSJM300_01575).
* N-Succinyl-LL-2,6-diaminoheptanedioate <=> LL-2,6-Diaminoheptanedioate. N-Succinyl-LL-2,6-diaminoheptanedioate + H2O <=> Succinate + LL-2,6-Diaminoheptanedioate (R02734, EC 3.5.1.18). Catalysed by succinyl-diaminopimelate desuccinylase: PSJM300_07140.
* LL-2,6-Diaminoheptanedioate <=> meso-2,6-Diaminoheptanedioate (R02735, EC 5.1.1.7). Catalysed by diaminopimelate epimerase: dapF (PSJM300_02465).
* meso-2,6-Diaminoheptanedioate <=> L-Lysine. meso-2,6-Diaminoheptanedioate <=> L-Lysine + CO2 (R00451, EC 4.1.1.20). Catalysed by diaminopimelate decarboxylase: PSJM300_02470.
* 2-Carboxy-2,5-dihydro-5-oxofuran-2-acetate <=> 2-Oxo-2,3-dihydrofuran-5-acetate. 2-Carboxy-2,5-dihydro-5-oxofuran-2-acetate <=> 2-Oxo-2,3-dihydrofuran-5-acetate + CO2 (R03470, EC 4.1.1.44). Catalysed by 4-carboxymuconolactone decarboxylase: PSJM300_14155.
* 3-Hydroxy-3-(4-methylpent-3-en-1-yl)glutaryl-CoA <=> 7-Methyl-3-oxo-6-octenoyl-CoA. 3-Hydroxy-3-(4-methylpent-3-en-1-yl)glutaryl-CoA <=> 7-Methyl-3-oxo-6-octenoyl-CoA + Acetate (R08090, EC 4.1.3.4). Catalysed by hydroxymethylglutaryl-CoA lyase: PSJM300_06640, PSJM300_09970.
* 7-Methyl-3-oxo-6-octenoyl-CoA <=> 5-Methylhex-4-enoyl-CoA + Acetyl-CoA. 7-Methyl-3-oxo-6-octenoyl-CoA + CoA <=> 5-Methylhex-4-enoyl-CoA + Acetyl-CoA (R08091, EC 2.3.1.16). Catalysed by acetyl-CoA acyltransferase: PSJM300_06545, fadA.
* (2E)-5-Methylhexa-2,4-dienoyl-CoA <=> 3-Hydroxy-5-methylhex-4-enoyl-CoA. (2E)-5-Methylhexa-2,4-dienoyl-CoA + H2O <=> 3-Hydroxy-5-methylhex-4-enoyl-CoA (R08093, EC 4.2.1.17). Catalysed by 3-hydroxyacyl-CoA dehydrogenase / enoyl-CoA hydratase / 3-hydroxybutyryl-CoA epimerase / enoyl-CoA isomerase: fadB.
* 3-Hydroxy-5-methylhex-4-enoyl-CoA <=> 5-Methyl-3-oxo-4-hexenoyl-CoA. 3-Hydroxy-5-methylhex-4-enoyl-CoA + NAD+ <=> 5-Methyl-3-oxo-4-hexenoyl-CoA + NADH + H+ (R08094, EC 1.1.1.35). Catalysed by 3-hydroxyacyl-CoA dehydrogenase / enoyl-CoA hydratase / 3-hydroxybutyryl-CoA epimerase / enoyl-CoA isomerase: fadB.
* 5-Methyl-3-oxo-4-hexenoyl-CoA <=> 3-Methylcrotonyl-CoA. 5-Methyl-3-oxo-4-hexenoyl-CoA + CoA <=> 3-Methylcrotonyl-CoA + Acetyl-CoA (R08095, EC 2.3.1.16). Catalysed by acetyl-CoA acyltransferase: PSJM300_06545, fadA.
* O-Phospho-L-serine <=> 3-Phosphonooxypyruvate. O-Phospho-L-serine + 2-Oxoglutarate <=> 3-Phosphonooxypyruvate + L-Glutamate (R04173, EC 2.6.1.52). Catalysed by phosphoserine aminotransferase: PSJM300_11170, PSJM300_11415.
* 2,3,4,5-Tetrahydrodipicolinate <=> (2S,4S)-4-Hydroxy-2,3,4,5-tetrahydrodipicolinate. 2,3,4,5-Tetrahydrodipicolinate + NAD+ + H2O <=> (2S,4S)-4-Hydroxy-2,3,4,5-tetrahydrodipicolinate + NADH + H+ (R04198, EC 1.17.1.8). Catalysed by 4-hydroxy-tetrahydrodipicolinate reductase: PSJM300_15450.
* 2,3,4,5-Tetrahydrodipicolinate <=> (2S,4S)-4-Hydroxy-2,3,4,5-tetrahydrodipicolinate. 2,3,4,5-Tetrahydrodipicolinate + NADP+ + H2O <=> (2S,4S)-4-Hydroxy-2,3,4,5-tetrahydrodipicolinate + NADPH + H+ (R04199, EC 1.17.1.8). Catalysed by 4-hydroxy-tetrahydrodipicolinate reductase: PSJM300_15450.
* 3-Chloro-cis,cis-muconate <=> Protoanemonin. 3-Chloro-cis,cis-muconate <=> Protoanemonin + Hydrochloric acid + CO2 (R05390, EC 5.5.1.1). Catalysed by muconate cycloisomerase: PSJM300_08890.
* 2,3,4,5-Tetrahydrodipicolinate <=> N-Succinyl-2-L-amino-6-oxoheptanedioate. Succinyl-CoA + 2,3,4,5-Tetrahydrodipicolinate + H2O <=> CoA + N-Succinyl-2-L-amino-6-oxoheptanedioate (R04365, EC 2.3.1.117). Catalysed by 2,3,4,5-tetrahydropyridine-2,6-dicarboxylate N-succinyltransferase: PSJM300_07165.
* N-Succinyl-LL-2,6-diaminoheptanedioate <=> N-Succinyl-2-L-amino-6-oxoheptanedioate. N-Succinyl-LL-2,6-diaminoheptanedioate + 2-Oxoglutarate <=> N-Succinyl-2-L-amino-6-oxoheptanedioate + L-Glutamate (R04475, EC 2.6.1.17). Catalysed by acetylornithine/N-succinyldiaminopimelate aminotransferase: PSJM300_12230; N-succinyldiaminopimelate aminotransferase: PSJM300_07190.
* Ethanol <=> Acetaldehyde. Ethanol + 2 Ferricytochrome c <=> 2 Ferrocytochrome c + Acetaldehyde + 2 H+ (R05198, EC 1.1.2.8). Catalysed by alcohol dehydrogenase (cytochrome c): PSJM300_09490.
* 2-Chloroethanol <=> Chloroacetaldehyde. 2-Chloroethanol + 2 Ferricytochrome c <=> Chloroacetaldehyde + 2 Ferrocytochrome c + 2 H+ (R05285, EC 1.1.2.8). Catalysed by alcohol dehydrogenase (cytochrome c): PSJM300_09490.
* 4-Methylmuconolactone <=> 3-Methyl-cis,cis-hexadienedioate (R05300, EC 5.5.1.1). Catalysed by muconate cycloisomerase: PSJM300_08890.
* trans-3-Chloro-2-propene-1-ol <=> trans-3-Chloroallyl aldehyde. trans-3-Chloro-2-propene-1-ol + NAD+ <=> trans-3-Chloroallyl aldehyde + NADH + H+ (R05233, EC 1.1.1.1). Catalysed by S-(hydroxymethyl)glutathione dehydrogenase / alcohol dehydrogenase: PSJM300_13870; alcohol dehydrogenase, propanol-preferring: PSJM300_10445.
* cis-3-Chloro-2-propene-1-ol <=> cis-3-Chloroallyl aldehyde. cis-3-Chloro-2-propene-1-ol + NAD+ <=> cis-3-Chloroallyl aldehyde + NADH + H+ (R05234, EC 1.1.1.1). Catalysed by S-(hydroxymethyl)glutathione dehydrogenase / alcohol dehydrogenase: PSJM300_13870; alcohol dehydrogenase, propanol-preferring: PSJM300_10445.
* Benzoylacetyl-CoA <=> Benzoyl-CoA. Benzoylacetyl-CoA + CoA <=> Benzoyl-CoA + Acetyl-CoA (R05506, EC 2.3.1.16). Catalysed by acetyl-CoA acyltransferase: PSJM300_06545, fadA.
* 4-Chlorocatechol <=> 3-Chloro-cis,cis-muconate. 4-Chlorocatechol + Oxygen <=> 3-Chloro-cis,cis-muconate (R04258, EC 1.13.11.1). Catalysed by catechol 1,2-dioxygenase: PSJM300_08900.
* 1-Hydroxymethylnaphthalene <=> 1-Naphthaldehyde. 1-Hydroxymethylnaphthalene + NAD+ <=> 1-Naphthaldehyde + NADH + H+ (R06917, EC 1.1.1.1). Catalysed by S-(hydroxymethyl)glutathione dehydrogenase / alcohol dehydrogenase: PSJM300_13870; alcohol dehydrogenase, propanol-preferring: PSJM300_10445.
* (2-Naphthyl)methanol <=> 2-Naphthaldehyde. (2-Naphthyl)methanol + NAD+ <=> 2-Naphthaldehyde + NADH + H+ (R06927, EC 1.1.1.1). Catalysed by S-(hydroxymethyl)glutathione dehydrogenase / alcohol dehydrogenase: PSJM300_13870; alcohol dehydrogenase, propanol-preferring: PSJM300_10445.
* 2-Fluorobenzoate <=> 2-Fluorocyclohexadiene-cis,cis-1,2-diol-1-carboxylate. 2-Fluorobenzoate + NADH + H+ + Oxygen <=> 2-Fluorocyclohexadiene-cis,cis-1,2-diol-1-carboxylate + NAD+ (R08100, EC 1.14.12.10). Catalysed by benzoate/toluate 1,2-dioxygenase subunit alpha: PSJM300_08865; benzoate/toluate 1,2-dioxygenase subunit beta: PSJM300_08870; benzoate/toluate 1,2-dioxygenase reductase component: PSJM300_08875.
* 2-Fluorobenzoate <=> 6-Fluorocyclohexadiene-cis,cis-1,2-diol-1-carboxylate. 2-Fluorobenzoate + NADH + H+ + Oxygen <=> 6-Fluorocyclohexadiene-cis,cis-1,2-diol-1-carboxylate + NAD+ (R08101, EC 1.14.12.10). Catalysed by benzoate/toluate 1,2-dioxygenase subunit alpha: PSJM300_08865; benzoate/toluate 1,2-dioxygenase subunit beta: PSJM300_08870; benzoate/toluate 1,2-dioxygenase reductase component: PSJM300_08875.
* 3-Fluorocatechol <=> 2-Fluoro-cis,cis-muconate. 3-Fluorocatechol + Oxygen <=> 2-Fluoro-cis,cis-muconate (R08114, EC 1.13.11.1). Catalysed by catechol 1,2-dioxygenase: PSJM300_08900.
* 4-Fluorocatechol <=> 3-Fluoro-cis,cis-muconate. 4-Fluorocatechol + Oxygen <=> 3-Fluoro-cis,cis-muconate (R08115, EC 1.13.11.1). Catalysed by catechol 1,2-dioxygenase: PSJM300_08900.
* 3-Fluoro-cis,cis-muconate <=> 4-Fluoromuconolactone (R08116, EC 5.5.1.1). Catalysed by muconate cycloisomerase: PSJM300_08890.
* 3-Fluorobenzoate <=> 3-Fluorocyclohexadiene-cis,cis-1,2-diol-1-carboxylate. 3-Fluorobenzoate + NADH + Oxygen + H+ <=> 3-Fluorocyclohexadiene-cis,cis-1,2-diol-1-carboxylate + NAD+ (R08108, EC 1.14.12.10). Catalysed by benzoate/toluate 1,2-dioxygenase subunit alpha: PSJM300_08865; benzoate/toluate 1,2-dioxygenase subunit beta: PSJM300_08870; benzoate/toluate 1,2-dioxygenase reductase component: PSJM300_08875.
* 3-Fluorocyclohexadiene-cis,cis-1,2-diol-1-carboxylate <=> 3-Fluorocatechol. 3-Fluorocyclohexadiene-cis,cis-1,2-diol-1-carboxylate + NAD+ <=> 3-Fluorocatechol + NADH + CO2 + H+ (R08111, EC 1.3.1.25). Catalysed by dihydroxycyclohexadiene carboxylate dehydrogenase: benD.
* 3-Fluorobenzoate <=> 5-Fluorocyclohexadiene-cis,cis-1,2-diol-1-carboxylate. 3-Fluorobenzoate + NADH + H+ + Oxygen <=> 5-Fluorocyclohexadiene-cis,cis-1,2-diol-1-carboxylate + NAD+ (R08109, EC 1.14.12.10). Catalysed by benzoate/toluate 1,2-dioxygenase subunit alpha: PSJM300_08865; benzoate/toluate 1,2-dioxygenase subunit beta: PSJM300_08870; benzoate/toluate 1,2-dioxygenase reductase component: PSJM300_08875.
* 5-Fluorocyclohexadiene-cis,cis-1,2-diol-1-carboxylate <=> 4-Fluorocatechol. 5-Fluorocyclohexadiene-cis,cis-1,2-diol-1-carboxylate + NAD+ <=> 4-Fluorocatechol + NADH + CO2 + H+ (R08112, EC 1.3.1.25). Catalysed by dihydroxycyclohexadiene carboxylate dehydrogenase: benD.
* 4-Fluorobenzoate <=> 4-Fluorocyclohexadiene-cis,cis-1,2-diol-1-carboxylate. 4-Fluorobenzoate + NADH + H+ + Oxygen <=> 4-Fluorocyclohexadiene-cis,cis-1,2-diol-1-carboxylate + NAD+ (R08110, EC 1.14.12.10). Catalysed by benzoate/toluate 1,2-dioxygenase subunit alpha: PSJM300_08865; benzoate/toluate 1,2-dioxygenase subunit beta: PSJM300_08870; benzoate/toluate 1,2-dioxygenase reductase component: PSJM300_08875.
* 4-Fluorocyclohexadiene-cis,cis-1,2-diol-1-carboxylate <=> 4-Fluorocatechol. 4-Fluorocyclohexadiene-cis,cis-1,2-diol-1-carboxylate + NAD+ <=> 4-Fluorocatechol + NADH + CO2 + H+ (R08113, EC 1.3.1.25). Catalysed by dihydroxycyclohexadiene carboxylate dehydrogenase: benD.
* Tetrachlorocatechol <=> Tetrachloro-cis,cis-muconate. Tetrachlorocatechol + Oxygen <=> Tetrachloro-cis,cis-muconate (R09134, EC 1.13.11.1). Catalysed by catechol 1,2-dioxygenase: PSJM300_08900.
* Methanesulfonic acid <=> Sulfite. Methanesulfonic acid + Reduced FMN + Oxygen <=> FMN + Sulfite + H2O + Formaldehyde (R10206, EC 1.14.14.34, 1.14.14.5). Catalysed by FMN reductase: PSJM300_19040; alkanesulfonate monooxygenase: PSJM300_19050.
* 3,24-Dioxocholest-4-en-26-oyl-CoA <=> 3-Oxochol-4-en-24-oyl-CoA. 3,24-Dioxocholest-4-en-26-oyl-CoA + CoA <=> 3-Oxochol-4-en-24-oyl-CoA + Propanoyl-CoA (R13467, EC 2.3.1.16). Catalysed by acetyl-CoA acyltransferase: PSJM300_06545, fadA.
* 3,22-Dioxochol-4-en-24-oyl-CoA <=> 3-Oxopregnene-20-carboxyl-CoA. 3,22-Dioxochol-4-en-24-oyl-CoA + CoA <=> 3-Oxopregnene-20-carboxyl-CoA + Acetyl-CoA (R13471, EC 2.3.1.16). Catalysed by acetyl-CoA acyltransferase: PSJM300_06545, fadA.
* 3-[(3aS,4S,5R,7aS)-5-Hydroxy-7a-methyl-1-oxooctahydro-1H-inden-4-yl]-3-oxopropanoyl-CoA <=> (3aS,4S,5R,7aS)-5-Hydroxy-7a-methyl-1-oxooctahydro-1H-indene-4-carboxyl-CoA + Acetyl-CoA. 3-[(3aS,4S,5R,7aS)-5-Hydroxy-7a-methyl-1-oxooctahydro-1H-inden-4-yl]-3-oxopropanoyl-CoA + CoA <=> (3aS,4S,5R,7aS)-5-Hydroxy-7a-methyl-1-oxooctahydro-1H-indene-4-carboxyl-CoA + Acetyl-CoA (R13479, EC 2.3.1.16). Catalysed by acetyl-CoA acyltransferase: PSJM300_06545, fadA.
* 9-Carboxy-6-methyl-3,7-dioxononanoyl-CoA <=> 7-Carboxy-4-methyl-5-oxoheptanoyl-CoA. 9-Carboxy-6-methyl-3,7-dioxononanoyl-CoA + CoA <=> 7-Carboxy-4-methyl-5-oxoheptanoyl-CoA + Acetyl-CoA (R13483, EC 2.3.1.16). Catalysed by acetyl-CoA acyltransferase: PSJM300_06545, fadA.

Other genes on the map
* PSJM300_12870: ferredoxin [K04755]

Name of this pathway: Microbial metabolism in diverse environments - Stutzerimonas stutzeri DSM 10701
KEGG pathway psj01120

Modules complete in this genome
* Ectoine biosynthesis, aspartate => ectoine (M00033)
* Pentose phosphate pathway, non-oxidative phase, fructose-6P => ribose-5P (M00007)
* Entner-Doudoroff pathway, glucose-6P => glyceraldehyde-3P + pyruvate (M00008)
* Assimilatory sulfate reduction, sulfate => H2S (M00176)
* Denitrification, nitrate => nitrogen (M00529)
* Dissimilatory nitrate reduction, nitrate => ammonia (M00530)
* Benzoate degradation, benzoate => catechol / methylbenzoate => methylcatechol (M00551)
* Catechol ortho-cleavage, catechol => 3-oxoadipate (M00568)
* Phosphate acetyltransferase-acetate kinase pathway, acetyl-CoA => acetate (M00579)
* Methylcitrate cycle (M00982)

Related pathways
* Glycolysis / Gluconeogenesis; Citrate cycle (TCA cycle); Pentose phosphate pathway; Fructose and mannose metabolism; Ascorbate and aldarate metabolism; Purine metabolism; Glycine, serine and threonine metabolism; Lysine biosynthesis; Lysine degradation; Tyrosine metabolism; Phenylalanine metabolism; Chlorocyclohexane and chlorobenzene degradation; Benzoate degradation; Fluorobenzoate degradation; Inositol phosphate metabolism; Pyruvate metabolism; Xylene degradation; Toluene degradation; Chloroalkane and chloroalkene degradation; Naphthalene degradation; Glyoxylate and dicarboxylate metabolism; Styrene degradation; Methane metabolism; Carbon fixation by Calvin cycle; Other carbon fixation pathways; Vitamin B6 metabolism; Nicotinate and nicotinamide metabolism; Pinene, camphor and geraniol degradation; Nitrogen metabolism; Sulfur metabolism; Caprolactam degradation
